One subsystem of FNEF8-bin_29_2 (celawson87/reverseEcology), a genome-scale metabolic model of an organism or community that the file does not name: 7 reactions and 10 genes.
The model file names no subsystems; reactions are grouped by the subsystem or pathway that their identifiers have in BiGG, VMH, KEGG or MetaCyc, so a group may be only a fragment of its pathway.

- 2-Oxoglutarate + L-Tyrosine ⇌ L-Glutamate + p-hydroxyphenylpyruvate in the cytosol. L-Tyrosine:2-oxoglutarate aminotransferase (EC 2.6.1.1, 2.6.1.5, 2.6.1.57), encoded by (FNEF8-bin_29_2_CDS_4672 or FNEF8-bin_29_2_CDS_3334) or (FNEF8-bin_29_2_CDS_3650 and FNEF8-bin_29_2_CDS_3025).
- NADPH + O2 + H+ + 2-Octaprenylphenol → H2O + NADP + 2-Octaprenyl-6-hydroxyphenol in the cytosol. rxn03394 (EC 1.14.13.-), encoded by FNEF8-bin_29_2_CDS_2564.
- Chorismate ⇌ Isochorismate in the cytosol. Chorismate hydroxymutase (EC 5.4.4.2, 5.4.99.6), encoded by FNEF8-bin_29_2_CDS_3307 or FNEF8-bin_29_2_CDS_3307 or FNEF8-bin_29_2_CDS_3307.
- 2-Oxoglutarate + H+ + Isochorismate → CO2 + 2-Succinyl-5-enolpyruvyl-6-hydroxy-3-cyclohexene-1-carboxylate in the cytosol. 2 succinyl 5 enolpyruvyl 6 hydroxy 3 cyclohexene 1 carboxylate synthase (EC 2.2.1.9), encoded by FNEF8-bin_29_2_CDS_864.
- SHCHC → H2O + Succinylbenzoate in the cytosol. 1R 6R 6 hydroxy 2 succinylcyclohexa 2 4 diene 1 carboxylate hydrolyase 2 succinylbenzoate forming (EC 4.2.1.113), encoded by FNEF8-bin_29_2_CDS_3298.
- ATP + CoA + Succinylbenzoate → PPi + AMP + H+ + Succinylbenzoyl-CoA in the cytosol. O-Succinylbenzoate:CoA ligase (AMP-forming) (EC 6.2.1.26), encoded by FNEF8-bin_29_2_CDS_3302.
- H+ + Succinylbenzoyl-CoA → H2O + 1,4-Dihydroxy-2-naphthoyl-CoA in the cytosol. 4 2 carboxyphenyl 4 oxobutanoyl CoA dehydratase cyclizing (EC 4.1.3.36), encoded by FNEF8-bin_29_2_CDS_3299.

Genes: FNEF8-bin_29_2_CDS_4672, FNEF8-bin_29_2_CDS_3334, FNEF8-bin_29_2_CDS_3650, FNEF8-bin_29_2_CDS_3025, FNEF8-bin_29_2_CDS_864, FNEF8-bin_29_2_CDS_3299, FNEF8-bin_29_2_CDS_2564, FNEF8-bin_29_2_CDS_3302, FNEF8-bin_29_2_CDS_3307, FNEF8-bin_29_2_CDS_3298

Subsystem: Ubiquinone and other terpenoid-quinone biosynthesis